Gut microbiome atlas model msp_0535: genome-scale metabolic model of Prevotellaceae bacterium CIM:MAG 724 (metagenomic species pangenome msp_0535)
An automatically built model of a metagenomic species pangenome from the Human Gut Microbiome Atlas. It has no gene rules.

The model has 1378 reactions, 1373 metabolites and 0 genes. Metabolites by compartment: cytosol 1234, boundary 138, extracellularC 1.
The model file names no subsystems; reactions are grouped by the subsystem or pathway that their identifiers have in BiGG, VMH, KEGG or MetaCyc, so a group may be only a fragment of its pathway.

Subsystems (reactions, genes):
- Reactions with no subsystem: 340, 0
- Transport: 149, 0
- Exchange and demand reactions: 130, 0
- Purine metabolism: 62, 0
- Pyrimidine metabolism: 39, 0
- Fatty acid biosynthesis: 31, 0
- Glycine, serine and threonine metabolism: 23, 0
- Arginine and proline metabolism: 21, 0
- Cysteine and methionine metabolism: 19, 0
- Phenylalanine, tyrosine and tryptophan biosynthesis: 18, 0
- Aminoacyl-tRNA biosynthesis: 18, 0
- Glycolysis / Gluconeogenesis: 17, 0
- Terpenoid backbone biosynthesis: 17, 0
- Starch and sucrose metabolism: 16, 0
- Folate biosynthesis: 16, 0
- One carbon pool by folate: 16, 0
- Porphyrin and chlorophyll metabolism: 15, 0
- Nicotinate and nicotinamide metabolism: 15, 0
- Galactose metabolism: 15, 0
- Pantothenate and CoA biosynthesis: 14, 0
- Lysine biosynthesis: 14, 0
- Lipopolysaccharide biosynthesis: 14, 0
- Ubiquinone and other terpenoid-quinone biosynthesis: 13, 0
- Valine, leucine and isoleucine biosynthesis: 13, 0
- Amino sugar and nucleotide sugar metabolism: 12, 0
- Alanine, aspartate and glutamate metabolism: 12, 0
- Histidine metabolism: 12, 0
- Riboflavin metabolism: 11, 0
- Fructose and mannose metabolism: 11, 0
- Drug metabolism - other enzymes: 11, 0
- Glycerophospholipid metabolism: 10, 0
- Glycerolipid metabolism: 10, 0
- Pentose phosphate pathway: 10, 0
- Peptidoglycan biosynthesis: 10, 0
- Thiamine metabolism: 9, 0
- Fatty Acid Degradation: 9, 0
- Pentose and glucuronate interconversions: 8, 0
- Streptomycin biosynthesis: 8, 0
- Nitrogen metabolism: 7, 0
- Vitamin B6 metabolism: 7, 0
- Propanoate metabolism: 7, 0
- Butanoate metabolism: 7, 0
- Pyruvate metabolism: 6, 0
- Citrate cycle (TCA cycle): 6, 0
- Glyoxylate and dicarboxylate metabolism: 6, 0
- Glutathione metabolism: 6, 0
- Phenylalanine metabolism: 5, 0
- beta-Alanine metabolism: 5, 0
- Tryptophan metabolism: 5, 0
- Valine, leucine and isoleucine degradation: 5, 0
- Sphingolipid metabolism: 5, 0
- Cyanoamino acid metabolism: 5, 0
- Chloroalkane and chloroalkene degradation: 5, 0
- Inositol phosphate metabolism: 4, 0
- Chlorocyclohexane and chlorobenzene degradation: 4, 0
- D-Glutamine and D-glutamate metabolism: 3, 0
- Lysine degradation: 3, 0
- Sulfur metabolism: 3, 0
- Biotin metabolism: 3, 0
- Selenocompound metabolism: 3, 0
- Polyketide sugar unit biosynthesis: 3, 0
- Lipoic acid metabolism: 3, 0
- Nitrotoluene degradation: 3, 0
- Taurine and hypotaurine metabolism: 2, 0
- D-Alanine metabolism: 2, 0
- Phosphonate and phosphinate metabolism: 2, 0
- Methane metabolism: 2, 0
- Carbon fixation in photosynthetic organisms: 2, 0
- L-idonate degradation: 2, 0
- Caprolactam degradation: 2, 0
- enterobacterial common antigen biosynthesis: 2, 0
- Phenylpropanoid biosynthesis: 2, 0
- Aminobenzoate degradation: 2, 0
- Butirosin and neomycin biosynthesis: 2, 0
- Naphthalene degradation: 2, 0
- tetrahydropteridine recycling: 2, 0
- Ether lipid metabolism: 2, 0
- Biosynthesis of unsaturated fatty acids: 2, 0
- (aminomethyl)phosphonate degradation: 1, 0
- pyruvate fermentation to acetate and lactate I: 1, 0
- superoxide radicals degradation: 1, 0
- glucose and glucose-1-phosphate degradation: 1, 0
- superpathway of chorismate metabolism: 1, 0
- S-methyl-5-thio-alpha-D-ribose 1-phosphate degradation II: 1, 0
- sorbitol biosynthesis II: 1, 0
- Synthesis and degradation of ketone bodies: 1, 0
- superpathway of (Kdo)2-lipid A biosynthesis: 1, 0
- sedoheptulose bisphosphate bypass: 1, 0
- L-lysine biosynthesis I: 1, 0
- C5-Branched dibasic acid metabolism: 1, 0
- methylglyoxal degradation VI: 1, 0
- Benzoate degradation: 1, 0
- superpathway of seleno-compound metabolism: 1, 0
- D-Arginine and D-ornithine metabolism: 1, 0
- lactose degradation II: 1, 0
- Tyrosine metabolism: 1, 0
- Polycyclic aromatic hydrocarbon degradation: 1, 0
- Biosynthesis of ansamycins: 1, 0
- Metabolism of xenobiotics by cytochrome P450: 1, 0
- colanic acid building blocks biosynthesis: 1, 0
- kojibiose degradation: 1, 0
- long-chain fatty acid activation: 1, 0
- N-Glycan biosynthesis: 1, 0
- Glycosphingolipid biosynthesis - ganglio series: 1, 0
- UREA CYCLE: 1, 0
- vancomycin resistance I: 1, 0
- Ascorbate and aldarate metabolism: 1, 0
- Styrene degradation: 1, 0
- superpathway of cytosolic glycolysis (plants), pyruvate dehydrogenase and TCA cycle: 1, 0
- superpathway of fatty acid biosynthesis II (plant): 1, 0
- superpathway of branched chain amino acid biosynthesis: 1, 0
- spermine and spermidine degradation I: 1, 0
- Flavone and flavonol biosynthesis: 1, 0
- 1,5-anhydrofructose degradation: 1, 0
- Retinol metabolism: 1, 0
- sulfide oxidation III (persulfide dioxygenase): 1, 0
- ketogluconate metabolism: 1, 0
- ATP biosynthesis: 1, 0
- L-leucine degradation I: 1, 0

Biomass reaction Biomass_Bacteria: 54.613 H2O + 59.98 ATP + 0.001787 NAD + 4.5e-05 NADH + 0.000335 NADPH + 0.000112 NADP + 0.000168 CoA + 0.01128 NH3 + 0.000223 FAD + 0.000223 Pyridoxal phosphate + 0.000223 S-Adenosyl-L-methionine + 0.000279 Acetyl-CoA + 0.2557 L-Glutamate + 0.000223 Heme + 0.003008 Mn2+ + 0.5953 Glycine + 0.003008 Zn2+ + 0.4991 L-Alanine + 0.2091 GTP + 0.3334 L-Lysine + 0.2342 L-Aspartate + 0.000223 GSH + 0.00376 Sulfate + 0.2874 L-Arginine + 0.1298 CTP + 0.2557 L-Glutamine + 0.2097 L-Serine + 0.000223 TPP + 0.003008 Cu2+ + 0.1493 L-Methionine + 0.1401 UTP + 0.004512 Ca2+ + 0.05523 L-Tryptophan + 0.18 L-Phenylalanine + 0.134 L-Tyrosine + 3.1e-05 Malonyl-CoA + 9.8e-05 Succinyl-CoA + 0.08899 L-Cysteine + 0.000223 Tetrahydrofolate + 0.004512 Cl- + 0.4378 L-Leucine + 0.02481 dATP + 0.03327 Putrescine + 0.0921 L-Histidine + 0.000223 5-10-Methylenetetrahydrofolate + 0.2148 L-Proline + 0.2342 L-Asparagine + 0.003008 Co2+ + 0.4119 L-Valine + 0.2465 L-Threonine + 0.000223 10-Formyltetrahydrofolate + 0.000223 Chorismate + 0.000223 Riboflavin + 0.02561 dGTP + 0.007519 Mg + 0.006744 Spermidine + 0.2823 L-Isoleucine + 0.000223 5-Methyltetrahydrofolate + 0.02561 dCTP + 0.02481 TTP + 0.000223 Siroheme + 5.5e-05 Bactoprenyl diphosphate + 0.006767 Fe2+ + 0.006767 fe3 + 0.001345 two linked disacharide tripeptide murein units (uncrosslinked, middle of chain) + 0.000605 two disacharide linked murein units, tripeptide crosslinked tetrapeptide (A2pm->D-ala) (middle of chain) + 0.005381 two linked disacharide tetrapeptide murein units (uncrosslinked, middle of chain) + 0.005448 two disacharide linked murein units, tetrapeptide corsslinked tetrapeptide (A2pm->D-ala) (middle of chain) + 0.000673 three disacharide linked murein units (tetrapeptide crosslinked tetrapeptide (A2pm->D-ala) & tetrapeptide corsslinked tetrapeptide (A2pm->D-ala)) (middle of chain) => 59.81 ADP + 58.8062 Phosphate + 0.7498 PPi + 59.81 H+ + Biomass